One subsystem of EMBL GEMs Tamlana nanhaiensis FHC16, a genome-scale metabolic model of Tamlana nanhaiensis FHC16: 91 reactions and 69 genes.
The model file names no subsystems; reactions are grouped by the subsystem or pathway that their identifiers have in BiGG, VMH, KEGG or MetaCyc, so a group may be only a fragment of its pathway.

1. 5-dehydro-D-gluconate reductase, EC 1.1.1.69
   5-Dehydro-D-gluconate + H+ + NADPH ⇌ D-Gluconate + NADP+  (cytosol)
   Genes: WP_044627612.1

2. Gluconokinase, EC 2.7.1.12
   ATP + D-Gluconate → 6-Phospho-D-gluconate + ADP + H+  (cytosol)
   Genes: WP_044627424.1

3. Arabinose-5-phosphate isomerase, EC 5.3.1.13
   D-Ribulose 5-phosphate ⇌ D-Arabinose 5-phosphate  (cytosol)
   Genes: WP_044625817.1

4. Acetyl-CoA:acetoacetyl-CoA transferase, EC 2.8.3.8
   Acetoacetate + Acetyl-CoA → Acetoacetyl-CoA + Acetate  (cytosol)

5. N-acetylmuramate 6-phosphate hydrolase, EC 4.2.1.126
   N-acetylmuramate 6-phosphate + H2O → N-Acetyl-D-glucosamine 6-phosphate + D-Lactate  (cytosol)
   Genes: WP_044626462.1

6. N-acetylglucosamine-6-phosphate deacetylase, EC 3.5.1.25
   N-Acetyl-D-glucosamine 6-phosphate + H2O → Acetate + D-Glucosamine 6-phosphate  (cytosol)
   Genes: WP_044625764.1

7. Glucosamine-6-phosphate deaminase, EC 3.5.99.6
   D-Glucosamine 6-phosphate + H2O → D-Fructose 6-phosphate + Ammonium  (cytosol)
   Genes: WP_044627636.1

8. D-fructose 6-phosphate phosphatase
   D-Fructose 6-phosphate + H2O → D-Fructose + Phosphate  (cytosol)
   Genes: WP_044626051.1

9. Hexokinase (D-fructose:ATP), EC 2.7.1.4
   ATP + D-Fructose → ADP + D-Fructose 6-phosphate + H+  (cytosol)
   Genes: WP_044626488.1 or WP_044627364.1

10. Mannose-6-phosphate isomerase, EC 5.3.1.8
   D-Mannose 6-phosphate ⇌ D-Fructose 6-phosphate  (cytosol)
   Genes: WP_044625603.1 or WP_044627210.1 or WP_044627281.1

11. Xylose isomerase, EC 5.3.1.5
   D-Glucose ⇌ D-Fructose  (cytosol)
   Genes: WP_044627421.1

12. N-Acetylneuraminate lyase, EC 4.1.3.3
   N-Acetylneuraminate → N-Acetyl-D-mannosamine + Pyruvate  (cytosol)
   Genes: WP_044625661.1

13. Alcohol dehydrogenase (methanol), EC 1.1.1.244
   Methanol + NAD+ ⇌ Formaldehyde + H+ + NADH  (cytosol)
   Genes: WP_082048563.1

14. Alcohol dehydrogenase (glycerol), EC 1.1.1.72
   D-Glyceraldehyde + H+ + NADH ⇌ Glycerol + NAD+  (cytosol)
   Genes: WP_044624707.1

15. Glycerol kinase, EC 2.7.1.30
   ATP + Glycerol → ADP + Glycerol 3-phosphate + H+  (cytosol)
   Genes: WP_044624714.1

16. Glycerol-3-phosphate dehydrogenase (NADP), EC 1.1.1.94
   Glycerol 3-phosphate + NADP+ ⇌ Dihydroxyacetone phosphate + H+ + NADPH  (cytosol)
   Genes: WP_044625412.1

17. Alkaline phosphatase, EC 3.1.3.2
   Dihydroxyacetone phosphate + H2O → Dihydroxyacetone + Phosphate  (cytosol)
   Genes: WP_044626696.1

18. L-fuculose 1-phosphate aldolase, EC 4.1.2.17
   L-Fuculose 1-phosphate ⇌ Dihydroxyacetone phosphate + L-Lactaldehyde  (cytosol)

19. Rhamnulose-1-phosphate aldolase, EC 4.1.2.19
   L-Rhamnulose 1-phosphate ⇌ Dihydroxyacetone phosphate + L-Lactaldehyde  (cytosol)

20. Tagatose-bisphosphate aldolase, EC 4.1.2.40
   D-Tagatose 1,6-biphosphate ⇌ Dihydroxyacetone phosphate + Glyceraldehyde 3-phosphate  (cytosol)

21. Lactaldehyde dehydrogenase, EC 1.2.1.22
   H2O + L-Lactaldehyde + NAD+ → 2 H+ + L-Lactate + NADH  (cytosol)
   Genes: WP_044624831.1 or WP_044627134.1

22. Lacaldehyde reductase (S-propane-1,2-diol forming), EC 1.1.1.77
   H+ + L-Lactaldehyde + NADH ⇌ (S)-Propane-1,2-diol + NAD+  (cytosol)
   Genes: WP_044624707.1 or WP_044627134.1

23. Glycerol-3-phosphatase, EC 3.1.3.21
   Glycerol 3-phosphate + H2O → Glycerol + Phosphate  (cytosol)
   Genes: WP_044626051.1

24. Alcohol dehydrogenase (butanol), EC 1.1.1, 1.1.1.-
   NAD+ + Butanol ⇌ Butanal + H+ + NADH  (cytosol)
   Genes: WP_044624707.1 or WP_082048563.1

25. Aldehyde dehydrogenase (butanal, NAD)
   Butanal + H2O + NAD+ → Butyrate (n-C4:0) + 2 H+ + NADH  (cytosol)
   Genes: WP_044627134.1

26. Aldehyde dehydrogenase (propanal, NADP)
   H2O + NADP+ + Propanal → 2 H+ + NADPH + Propionate (n-C3:0)  (cytosol)
   Genes: WP_044624831.1

27. Acetate-CoA ligase (ADP-forming), EC 6.2.1.13
   ATP + CoA + Propionate (n-C3:0) → ADP + Phosphate + Propanoyl-CoA  (cytosol)
   Genes: WP_044624829.1

28. Pyruvate synthase
   2-Oxobutanoate + CoA + Ferredoxin (oxidized form 4:2) ⇌ CO2 + H+ + Propanoyl-CoA + Ferredoxin (reduced form 4:2)  (cytosol)

29. 4-methyl-2-oxopentaoate dehydrogenase (ferredoxin)
   4-Methyl-2-oxopentanoate + CoA + Ferredoxin (oxidized form 4:2) ⇌ CO2 + H+ + Isovaleryl-CoA + Ferredoxin (reduced form 4:2)  (cytosol)

30. 3-methyl-2-oxopentanoate dehydrogenase (ferredoxin)
   (S)-3-Methyl-2-oxopentanoate + CoA + Ferredoxin (oxidized form 4:2) ⇌ CO2 + H+ + 2-Methylbutanoyl-CoA + Ferredoxin (reduced form 4:2)  (cytosol)

31. 3-oxoacid CoA-transferase (Succinyl-CoA: 3-methylbutanoate)
   Succinyl-CoA + 3-Methylbutanoic acid ⇌ Succinate + Isovaleryl-CoA  (cytosol)

32. Phosphate acetyltransferase, EC 2.3.1.8
   Phosphate + Propanoyl-CoA → CoA + Propanoyl phosphate  (cytosol)
   Genes: WP_044626588.1

33. Propionate kinase, EC 2.7.2.15
   ADP + Propanoyl phosphate ⇌ ATP + Propionate (n-C3:0)  (cytosol)
   Genes: WP_044626587.1

34. Allantoate amidohydrolase, EC 3.5.3.9
   Allantoate + 2 H+ + 2 H2O → CO2 + 2 Ammonium + (-)-Ureidoglycolate  (cytosol)

35. Altronate hydrolase, EC 4.2.1.7
   D-Altronate → 2-Dehydro-3-deoxy-D-gluconate + H2O  (cytosol)
   Genes: WP_044627703.1

36. 2-dehydro-3-deoxygluconokinase, EC 2.7.1.45
   2-Dehydro-3-deoxy-D-gluconate + ATP → 2-Dehydro-3-deoxy-D-gluconate 6-phosphate + ADP + H+  (cytosol)
   Genes: WP_044626310.1

37. L-fucose isomerase, EC 5.3.1.3
   D Arabinose ⇌ D-Ribulose  (cytosol)
   Genes: WP_044624742.1 or WP_044626675.1

38. L-arabinose isomerase, EC 5.3.1.4
   L-Arabinose ⇌ L-Ribulose  (cytosol)
   Genes: WP_044624794.1

39. L-ribulokinase (L-ribulose), EC 2.7.1.16
   ATP + L-Ribulose → ADP + H+ + L-Ribulose 5-phosphate  (cytosol)
   Genes: WP_044624796.1

40. L-ribulose-phosphate 4-epimerase, EC 5.1.3.4
   L-Ribulose 5-phosphate ⇌ D-Xylulose 5-phosphate  (cytosol)
   Genes: WP_044624795.1

41. 3,5-cyclic-nucleotide phosphodiesterase
   H2O + Cyclic diguanosine monophosphate → H+ + 5-Phosphoguanylyl(3->5)guanosine  (cytosol)
   Genes: WP_044625085.1 or WP_044625303.1 or WP_044626016.1 or WP_044626334.1

42. Deoxyribokinase, EC 2.7.1.15
   ATP + Deoxyribose → 2-Deoxy-D-ribose 5-phosphate + ADP + H+  (cytosol)

43. Deoxyribose-phosphate aldolase, EC 4.1.2.4
   2-Deoxy-D-ribose 5-phosphate → Acetaldehyde + Glyceraldehyde 3-phosphate  (cytosol)
   Genes: WP_044626356.1

44. Aldehyde dehydrogenase (acetaldehyde, NAD), EC 1.2.1.5
   Acetaldehyde + H2O + NAD+ → Acetate + 2 H+ + NADH  (cytosol)
   Genes: WP_044624831.1 or WP_044625441.1 or WP_044626553.1 or WP_044627134.1

45. Aldehyde dehydrogenase (acetaldehyde, NADP), EC 1.2.1.5
   Acetaldehyde + H2O + NADP+ → Acetate + 2 H+ + NADPH  (cytosol)
   Genes: WP_044624831.1

46. L-fucose isomerase, EC 5.3.1.3
   L-Fucose ⇌ L-fuculose  (cytosol)
   Genes: WP_044624742.1

47. L-fuculokinase, EC 2.7.1.51
   ATP + L-fuculose → ADP + L-Fuculose 1-phosphate + H+  (cytosol)

48. Beta-fructofuranosidase, EC 3.2.1.26
   H2O + Sucrose 6-phosphate → D-Fructose + D-Glucose 6-phosphate  (cytosol)

49. Phosphoglucomutase, EC 5.4.2.5
   D-Glucose 1-phosphate ⇌ D-Glucose 6-phosphate  (cytosol)
   Genes: WP_044624657.1 or WP_044625899.1

50. Formyl-CoA Transferase, EC 2.8.3.16
   Formyl-CoA + Oxalate ⇌ Formate + Oxalyl-CoA  (cytosol)
   Genes: WP_044624703.1

51. D-galactose 1-phosphatase, EC 3.1.3.94
   Alpha-D-Galactose 1-phosphate + H2O → D-Galactose + Phosphate  (periplasm)
   Genes: WP_044625529.1

52. A-galactosidase (melibiose), EC 3.2.1.22
   H2O + Melibiose → D-Galactose + D-Glucose  (cytosol)
   Genes: WP_044625531.1

53. Galactokinase, EC 2.7.1.6
   ATP + D-Galactose ⇌ ADP + Alpha-D-Galactose 1-phosphate + H+  (cytosol)
   Genes: WP_044624805.1

54. UDPglucose--hexose-1-phosphate uridylyltransferase, EC 2.7.7.12
   Alpha-D-Galactose 1-phosphate + UDPglucose ⇌ D-Glucose 1-phosphate + UDPgalactose  (cytosol)
   Genes: WP_044624806.1

55. UDPglucose 4-epimerase, EC 5.1.3.2
   UDPglucose ⇌ UDPgalactose  (cytosol)
   Genes: WP_044626871.1 or WP_052825930.1

56. Galactitol-1-phosphate dehydrogenase, EC 1.1.1.251, 1.1.1.
   Galactitol 1-phosphate + NAD+ ⇌ H+ + NADH + D-Tagatose 6-phosphate  (cytosol)

57. Phosphofructokinase, EC 2.7.1.56
   ATP + D-Tagatose 6-phosphate → ADP + H+ + D-Tagatose 1,6-biphosphate  (cytosol)
   Genes: WP_044625983.1

58. Glucuronate isomerase (D-glucuronate), EC 5.3.1.12
   D-Glucuronate ⇌ D-Fructuronate  (cytosol)
   Genes: WP_044625268.1

59. Mannonate oxidoreductase, EC 1.1.1.57
   D-Mannonate + NAD+ ⇌ D-Fructuronate + H+ + NADH  (cytosol)

60. Glucuronate isomerase (D-galacturonate), EC 5.3.1.12
   D-Galacturonate ⇌ D-Tagaturonate  (cytosol)
   Genes: WP_044625268.1

61. Tagaturonate reductase, EC 1.1.1.58
   D-Altronate + NAD+ ⇌ H+ + NADH + D-Tagaturonate  (cytosol)
   Genes: WP_044627704.1

62. Hydroxypyruvate reductase (NADH), EC 1.1.1.81
   H+ + Hydroxypyruvate + NADH → (R)-Glycerate + NAD+  (cytosol)
   Genes: WP_044627327.1

63. Ketoinositol reductase
   Myo-Inositol + NADP+ ⇌ H+ + NADPH + 2-Inosose  (cytosol)
   Genes: WP_044624674.1

64. B-galactosidase, EC 3.2.1.23
   H2O + Lactose → D-Galactose + D-Glucose  (cytosol)
   Genes: WP_044625077.1 or WP_044625100.1 or WP_044625138.1 or WP_044625554.1

65. B-galactosidase, EC 3.2.1.23
   H2O + Lactose → D-Galactose + D-Glucose  (periplasm)
   Genes: WP_044624770.1 or WP_044625554.1

66. Maltodextrin glucosidase (maltoheptaose), EC 3.2.1.20
   H2O + Maltoheptaose → D-Glucose + Maltohexaose  (cytosol)
   Genes: WP_044625531.1

67. Maltodextrin glucosidase (maltohexaose), EC 3.2.1.20
   H2O + Maltohexaose → D-Glucose + Maltopentaose  (cytosol)
   Genes: WP_044625531.1

68. Maltodextrin glucosidase (maltopentaose), EC 3.2.1.74
   H2O + Maltopentaose → D-Glucose + Maltotetraose  (cytosol)
   Genes: WP_044625531.1

69. Maltodextrin glucosidase (maltotetraose)
   H2O + Maltotetraose → D-Glucose + Maltotriose  (cytosol)
   Genes: WP_044625531.1

70. Maltodextrin glucosidase (maltotriose), EC 3.2.1.20
   H2O + Maltotriose → D-Glucose + Maltose  (cytosol)
   Genes: WP_044625531.1

71. Maltose trehalose isomerase, EC 5.4.99.16
   Trehalose ⇌ Maltose  (cytosol)

72. Methylmalonyl-CoA mutase
   Succinyl-CoA → (S)-Methylmalonyl-CoA  (cytosol)
   Genes: WP_044624777.1

73. Methylmalonyl-CoA decarboxylase, EC 4.1.1.9
   H+ + (S)-Methylmalonyl-CoA → CO2 + Propanoyl-CoA  (cytosol)

74. Methylmalonyl-CoA epimerase, EC 5.1.99.1
   (R)-Methylmalonyl-CoA ⇌ (S)-Methylmalonyl-CoA  (cytosol)
   Genes: WP_044625521.1

75. Methylmalonyl-CoA mutase, EC 5.4.99.2
   Succinyl-CoA → (R)-Methylmalonyl-CoA  (cytosol)
   Genes: WP_044624777.1

76. D-mannonate hydrolyase, EC 4.2.1.8
   D-Mannonate → 2-Dehydro-3-deoxy-D-gluconate + H2O  (cytosol)
   Genes: WP_044625117.1

77. Phenylacetate-CoA ligase, EC 6.2.1.30
   ATP + CoA + Phenylacetic acid → AMP + Phenylacetyl-CoA + Diphosphate  (cytosol)
   Genes: WP_044625609.1

78. Phosphoglycolate phosphatase, EC 3.1.3.18
   2-Phosphoglycolate + H2O → Glycolate + Phosphate  (cytosol)
   Genes: WP_044626100.1 or WP_044627212.1

79. Phosphomannomutase, EC 5.4.2.8
   D-Mannose 1-phosphate ⇌ D-Mannose 6-phosphate  (cytosol)
   Genes: WP_044624853.1 or WP_044626054.1

80. Mannose 6-phosphate phosphatase
   H2O + D-Mannose 6-phosphate → D-Mannose + Phosphate  (cytosol)
   Genes: WP_044626051.1

81. Hexokinase (D-mannose:ATP), EC 2.7.1.7
   ATP + D-Mannose → ADP + H+ + D-Mannose 6-phosphate  (cytosol)

82. L-rhamnose isomerase, EC 5.3.1.14
   L-Rhamnose ⇌ L-Rhamnulose  (cytosol)
   Genes: WP_044625151.1

83. Rhamnulokinase, EC 2.7.1.5
   ATP + L-Rhamnulose → ADP + H+ + L-Rhamnulose 1-phosphate  (cytosol)

84. Taurine dioxygenase, EC 1.14.11.17
   2-Oxoglutarate + O2 + Taurine → Aminoacetaldehyde + CO2 + H+ + Sulfite + Succinate  (cytosol)

85. Alpha,alpha-trehalase, EC 3.2.1.28
   H2O + Trehalose → 2 D-Glucose  (cytosol)
   Genes: WP_044624695.1

86. Xylose isomerase, EC 5.3.1.5
   D-Xylose ⇌ D-Xylulose  (cytosol)
   Genes: WP_044627421.1

87. Xylulokinase, EC 2.7.1.17
   ATP + D-Xylulose → ADP + H+ + D-Xylulose 5-phosphate  (cytosol)
   Genes: WP_044624796.1 or WP_044625152.1 or WP_044627422.1

88. L-xylulokinase, EC 2.7.1.53
   ATP + L-Xylulose → ADP + H+ + L-Xylulose 5-phosphate  (cytosol)
   Genes: WP_044624796.1

89. L-xylulose 5-phosphate 3-epimerase, EC 5.1.3.22
   L-Xylulose 5-phosphate → L-Ribulose 5-phosphate  (cytosol)
   Genes: WP_044624795.1

90. Ribose 5-phosphate phosphatase
   H2O + Alpha-D-Ribose 5-phosphate → Phosphate + D-Ribose  (cytosol)
   Genes: WP_044626051.1

91. Ribokinase, EC 2.7.1.15
   ATP + D-Ribose → ADP + H+ + Alpha-D-Ribose 5-phosphate  (cytosol)

Genes: WP_044627612.1, WP_044625817.1, WP_044624829.1, WP_044626462.1, WP_044625661.1, WP_044625764.1, WP_082048563.1, WP_044624707.1, WP_044624831.1, WP_044625441.1, WP_044626553.1, WP_044627134.1, WP_044626696.1, WP_044627703.1, WP_044624742.1, WP_044626675.1, WP_044624794.1, WP_044625085.1, WP_044625303.1, WP_044626016.1, WP_044626334.1, WP_044626310.1, WP_044626356.1, WP_044626051.1, WP_044624703.1, WP_044625412.1, WP_044627636.1, WP_044625529.1, WP_044624805.1, WP_044625531.1, WP_044624714.1, WP_044627424.1, WP_044625268.1, WP_044626488.1, WP_044627364.1, WP_044627327.1, WP_044624674.1, WP_044625077.1, WP_044625100.1, WP_044625138.1, WP_044625554.1, WP_044624770.1, WP_044625603.1, WP_044627210.1, WP_044627281.1, WP_044625521.1, WP_044624777.1, WP_044625117.1, WP_044625609.1, WP_044625983.1, WP_044626100.1, WP_044627212.1, WP_044624657.1, WP_044625899.1, WP_044624853.1, WP_044626054.1, WP_044626587.1, WP_044626588.1, WP_044624796.1, WP_044624795.1, WP_044625151.1, WP_044627704.1, WP_044624695.1, WP_044626871.1, WP_052825930.1, WP_044624806.1, WP_044627421.1, WP_044625152.1, WP_044627422.1

Subsystem: Alternate Carbon Metabolism